Nucleotide Salvage Pathway in an organism or community that the file does not name
Subsystem of SRR9275410.asm1 (Gibbons-Lab/2021_microbiome_course_data), a genome-scale metabolic model of an organism or community that the file does not name. It holds 75 reactions and 42 genes.
The model file names no subsystems; reactions are grouped by the subsystem or pathway that their identifiers have in BiGG, VMH, KEGG or MetaCyc, so a group may be only a fragment of its pathway.

- Adenine + H2O + H+ -> Hypoxanthine + Ammonium in the cytosol. Adenine deaminase (EC 3.5.4.2), encoded by k141_30_104.
- Hypoxanthine + 5-Phospho-alpha-D-ribose 1-diphosphate -> IMP + Diphosphate in the cytosol. Hypoxanthine phosphoribosyltransferase (Hypoxanthine) (EC 2.4.2.8), encoded by k141_14_89.
- Inosine + Phosphate <-> Hypoxanthine + Alpha-D-Ribose 1-phosphate in the cytosol. Purine-nucleoside phosphorylase (Inosine) (EC 2.4.2.1, 2.4.2.15), no gene assigned.
- AMP + ATP <-> 2 ADP in the cytosol. Adenylate kinase (EC 2.7.4.3), encoded by k141_52_27.
- AMP + GTP <-> ADP + GDP in the cytosol. Adentylate kinase (GTP) (EC 2.7.4.10, 2.7.4.4), encoded by k141_52_27.
- Adenosine + ATP -> ADP + AMP + H+ in the cytosol. Adenosine kinase (EC 2.7.1.20, 2.7.1.74), encoded by k141_52_27.
- Adenine + 5-Phospho-alpha-D-ribose 1-diphosphate -> AMP + Diphosphate in the cytosol. Adenine phosphoribosyltransferase (EC 2.4.2.7, 2.4.2.8), encoded by k141_14_89 or k141_31_35.
- 2 ATP + H+ -> P1,P4-Bis(5'-adenosyl) tetraphosphate + Diphosphate in the cytosol. Ap4A synthetase (EC 2.7.7), encoded by k141_14_117.
- P1,P4-Bis(5'-adenosyl) tetraphosphate + H2O -> 2 ADP + 2 H+ in the cytosol. Ap4A hydrolase (EC 3.6.1.41), no gene assigned.
- ATP + H2O + H+ -> ITP + Ammonium in the cytosol. ATP amine hydrolysis (spontaneous) (EC 3.5.4.17, 3.5.4.18), spontaneous (no gene).
- AMP + ITP <-> ADP + IDP in the cytosol. Adentylate kinase (ITP), encoded by k141_52_27.
- H2O + ITP -> H+ + IMP + Diphosphate in the cytosol. Nucleoside triphosphate pyrophosphorylase (itp) (EC 3.6.1.-, 3.6.1.8, 3.6.1.9), encoded by k141_39_52 or k141_7_36.
- Cytosine + H2O + H+ -> Ammonium + Uracil in the cytosol. Cytosine deaminase (EC 3.5.4.1), encoded by k141_12_7 or k141_37_42.
- 5,6-dihydrouracil + NAD+ <-> H+ + NADH + Uracil in the cytosol. Dihydrouracil dehydrogenase (NAD) (EC 1.3.1.1), encoded by k141_89_75.
- 5-Phospho-alpha-D-ribose 1-diphosphate + Uracil -> Diphosphate + UMP in the cytosol. Uracil phosphoribosyltransferase (EC 2.4.2.9), encoded by k141_9_37.
- ATP + UMP <-> ADP + UDP in the cytosol. UMP kinase (EC 2.7.4.14, 2.7.4.22, 2.7.4.4), encoded by k141_31_27 or k141_79_41 or (k141_31_27 and k141_79_41).
- ATP + CMP <-> ADP + CDP in the cytosol. Cytidylate kinase (CMP) (EC 2.7.4.14, 2.7.4.25), encoded by k141_31_27.
- ATP + CDP <-> ADP + CTP in the cytosol. Nucleoside-diphosphate kinase (ATP:CDP) (EC 2.7.4.6), encoded by k141_52_27.
- CTP + H2O -> CDP + H+ + Phosphate in the cytosol. Nucleoside-triphosphatase (CTP) (EC 3.6.1.15, 3.6.1.5), encoded by k141_7_37.
- CDP + H+ + Phosphoenolpyruvate -> CTP + Pyruvate in the cytosol. Pyruvate kinase(4) (EC 2.7.1.40), encoded by k141_62_185.
- CTP + H2O -> CMP + H+ + Diphosphate in the cytosol. Nucleoside triphosphate pyrophosphorylase (ctp) (EC 3.6.1.65, 3.6.1.8, 3.6.1.9), encoded by k141_30_99 or k141_46_85.
- CTP + Reduced thioredoxin -> DCTP + H2O + Oxidized thioredoxin in the cytosol. Ribonucleoside triphosphate reductase  CTP (EC 1.17.4.2), encoded by k141_14_11 or k141_64_4 or (k141_14_10 and k141_14_11).
- DCTP + H2O + H+ -> DUTP + Ammonium in the cytosol. DCTP deaminase (EC 3.5.4.13), encoded by k141_12_2.
- DUTP + H2O -> DUMP + H+ + Diphosphate in the cytosol. DUTP diphosphatase (EC 3.6.1.-, 3.6.1.23, 3.6.1.9), encoded by k141_39_52 or k141_7_36 or k141_87_15.
- DUMP + 5,10-Methylenetetrahydrofolate -> 7,8-Dihydrofolate + DTMP in the cytosol. Thymidylate synthase (EC 2.1.1.45), encoded by k141_14_105.
- ATP + DTMP <-> ADP + DTDP in the cytosol. DTMP kinase (EC 2.7.4.12, 2.7.4.13, 2.7.4.9), encoded by k141_89_15.
- ATP + DTDP <-> ADP + DTTP in the cytosol. Nucleoside-diphosphate kinase (ATP:dTDP) (EC 2.7.4.6), encoded by k141_52_27.
- ATP + DUMP <-> ADP + DUDP in the cytosol. Uridylate kinase (dUMP) (EC 2.7.4.13, 2.7.4.4, 2.7.4.9), encoded by k141_31_27 or k141_79_41 or k141_89_15.
- ATP + DUDP <-> ADP + DUTP in the cytosol. Nucleoside-diphosphate kinase (ATP:dUDP) (EC 2.7.4.6), encoded by k141_52_27.
- ATP + DCDP <-> ADP + DCTP in the cytosol. Nucleoside-diphosphate kinase (ATP:dCDP) (EC 2.7.4.6), encoded by k141_52_27.
- DCTP + H2O -> DCMP + H+ + Diphosphate in the cytosol. Nucleoside triphosphate pyrophosphorylase (dctp) (EC 3.6.1.12, 3.6.1.65, 3.6.1.9), encoded by k141_30_99 or k141_46_85.
- ATP + DCMP <-> ADP + DCDP in the cytosol. Cytidylate kinase (dCMP) (EC 2.7.4.13, 2.7.4.14, 2.7.4.25), encoded by k141_31_27.
- CTP + Flavodoxin (reduced) - obsolete -> DCTP + Flavodoxin (oxidized) - obsolete + H2O in the cytosol. Ribonucleoside-triphosphate reductase (CTP) (flavodoxin), encoded by k141_14_11 or (k141_14_10 and k141_14_11).
- CDP + Reduced thioredoxin -> DCDP + H2O + Oxidized thioredoxin in the cytosol. Ribonucleoside-diphosphate reductase (CDP) (EC 1.17.4.1), encoded by k141_23_10 or k141_64_4 or (k141_23_10 and k141_23_8) or (k141_23_10 and k141_23_11 and k141_23_8).
- CDP + Glutaredoxin (reduced) -> DCDP + Glutaredoxin (oxidized) + H2O in the cytosol. Ribonucleoside-diphosphate reductase (CDP) (glutaredoxin), encoded by k141_23_10 and k141_23_8.
- ATP + DAMP <-> ADP + DADP in the cytosol. Deoxyadenylate kinase (EC 2.7.4.11, 2.7.4.13, 2.7.4.3), encoded by k141_52_27.
- ATP + DADP <-> ADP + DATP in the cytosol. Nucleoside-diphosphate kinase (ATP:dADP) (EC 2.7.4.6), encoded by k141_52_27.
- 2 GTP -> Cyclic diguanosine monophosphate + 2 Diphosphate in the cytosol. Diguanylate cyclase, encoded by k141_37_60 or k141_37_66 or k141_70_134 or k141_70_135.
- GTP + 2 H2O -> GMP + 2 H+ + 2 Phosphate in the cytosol. GTP diphosphohydrolase (EC 3.6.1.5), encoded by k141_87_14.
- ATP + GMP <-> ADP + GDP in the cytosol. Guanylate kinase (GMP:ATP) (EC 2.7.4.8), encoded by k141_3_28.
- GTP + H2O + H+ -> Ammonium + XTP in the cytosol. GTP amine hydrolysis (spontaneous), spontaneous (no gene).
- H2O + XTP -> H+ + Diphosphate + Xanthosine 5'-phosphate in the cytosol. Nucleoside triphosphate pyrophosphorylase (xtp) (EC 3.6.1.-, 3.6.1.66), encoded by k141_39_52 or k141_7_36.
- Guanine + H2O + H+ -> Ammonium + Xanthine in the cytosol. Guanine deaminase (EC 3.5.4.3), encoded by k141_12_7.
- 5-Phospho-alpha-D-ribose 1-diphosphate + Xanthine -> Diphosphate + Xanthosine 5'-phosphate in the cytosol. Xanthine phosphoribosyltransferase (EC 2.4.2.22, 2.4.2.8), encoded by k141_14_89 or k141_51_81.
- Guanine + 5-Phospho-alpha-D-ribose 1-diphosphate -> GMP + Diphosphate in the cytosol. Guanine phosphoribosyltransferase (EC 2.4.2.22, 2.4.2.7, 2.4.2.8), encoded by k141_14_89 or k141_31_35.
- H2O + Inosine -> Hypoxanthine + D-Ribose in the cytosol. Inosine hydrolase (EC 3.2.2.1, 3.2.2.2, 3.2.2.8), encoded by k141_48_12 or k141_70_143.
- 5-Phosphoguanylyl(3->5)guanosine + H2O -> 2 GMP + H+ in the cytosol. Linear diguanylate phosphodiesterase, no gene assigned.
- ATP + GDP <-> ADP + GTP in the cytosol. Nucleoside-diphosphate kinase (ATP:GDP) (EC 2.7.4.6), encoded by k141_52_27.
- ATP + UDP <-> ADP + UTP in the cytosol. Nucleoside-diphosphate kinase (ATP:UDP) (EC 2.7.4.6), encoded by k141_52_27.
- H2O + UTP -> H+ + Diphosphate + UMP in the cytosol. Nucleoside triphosphate pyrophosphorylase (utp) (EC 3.6.1.8, 3.6.1.9), encoded by k141_39_52 or k141_7_36.
- Reduced thioredoxin + UTP -> DUTP + H2O + Oxidized thioredoxin in the cytosol. Ribonucleoside triphosphate reductase  UTP (EC 1.17.4.2), encoded by k141_14_11 or k141_64_4 or (k141_14_10 and k141_14_11).
- Flavodoxin (reduced) - obsolete + UTP -> DUTP + Flavodoxin (oxidized) - obsolete + H2O in the cytosol. Ribonucleoside-triphosphate reductase (UTP) (flavodoxin), encoded by k141_14_11 or (k141_14_10 and k141_14_11).
- ATP + H+ + Nicotinate D-ribonucleotide <-> Deamino-NAD+ + Diphosphate in the cytosol. Nicotinate-nucleotide adenylyltransferase (EC 2.7.7.1, 2.7.7.18), encoded by k141_62_142.
- GTP + H2O -> GDP + H+ + Phosphate in the cytosol. Nucleoside-triphosphatase (GTP) (EC 3.6.1.15, 3.6.1.5, 3.6.5.1, 3.6.5.2, 3.6.5.3, 3.6.5.4, 3.6.5.5, 3.6.5.6), encoded by k141_2_16 or k141_52_13 or k141_62_79 or (k141_62_79 and k141_62_80).
- GTP + H2O -> GMP + H+ + Diphosphate in the cytosol. Nucleoside triphosphate pyrophosphorylase (gtp) (EC 3.6.1.-, 3.6.1.8, 3.6.1.9), encoded by k141_23_10 or k141_39_52 or k141_46_85 or k141_7_36.
- GTP + H2O -> Guanosine + Inorganic triphosphate in the cytosol. Nucleoside triphosphate tripolyhydrolase, encoded by k141_62_27.
- H+ + Phosphoenolpyruvate + UDP -> Pyruvate + UTP in the cytosol. Pyruvate kinase(2) (EC 2.7.1.40), encoded by k141_62_185.
- GDP + H+ + Phosphoenolpyruvate -> GTP + Pyruvate in the cytosol. Pyruvate kinase(3) (EC 2.7.1.40), encoded by k141_62_185.
- ADP + Reduced thioredoxin -> DADP + H2O + Oxidized thioredoxin in the cytosol. Ribonucleoside-diphosphate reductase (ADP) (EC 1.17.4.1), encoded by k141_23_10 or k141_64_4 or (k141_23_10 and k141_23_8) or (k141_23_10 and k141_23_11 and k141_23_8).
- ADP + Glutaredoxin (reduced) -> DADP + Glutaredoxin (oxidized) + H2O in the cytosol. Ribonucleoside-diphosphate reductase (ADP) (glutaredoxin), encoded by k141_23_10 and k141_23_8.
- GDP + Reduced thioredoxin -> DGDP + H2O + Oxidized thioredoxin in the cytosol. Ribonucleoside-diphosphate reductase (GDP) (EC 1.17.4.1), encoded by k141_23_10 or k141_64_4 or (k141_23_10 and k141_23_8) or (k141_23_10 and k141_23_11 and k141_23_8).
- ATP + DGMP <-> ADP + DGDP in the cytosol. Deoxyguanylate kinase (dGMP:ATP) (EC 2.7.4.12, 2.7.4.13, 2.7.4.8), encoded by k141_3_28.
- ATP + DGDP <-> ADP + DGTP in the cytosol. Nucleoside-diphosphate kinase (ATP:dGDP) (EC 2.7.4.6), encoded by k141_52_27.
- DGTP + H2O -> DGMP + H+ + Diphosphate in the cytosol. Nucleoside triphosphate pyrophosphorylase (dgtp) (EC 3.6.1.-, 3.6.1.19, 3.6.1.9), encoded by k141_39_52 or k141_46_85 or k141_7_36.
- DGTP + H2O -> Deoxyguanosine + Inorganic triphosphate in the cytosol. Nucleoside triphosphate tripolyhydrolase (EC 3.1.5.1), encoded by k141_62_27.
- GDP + Glutaredoxin (reduced) -> DGDP + Glutaredoxin (oxidized) + H2O in the cytosol. Ribonucleoside-diphosphate reductase (GDP) (glutaredoxin), encoded by k141_23_10 and k141_23_8.
- Reduced thioredoxin + UDP -> DUDP + H2O + Oxidized thioredoxin in the cytosol. Ribonucleoside-diphosphate reductase (UDP) (EC 1.17.4.1), encoded by k141_23_10 or k141_64_4 or (k141_23_10 and k141_23_8) or (k141_23_10 and k141_23_11 and k141_23_8).
- Glutaredoxin (reduced) + UDP -> DUDP + Glutaredoxin (oxidized) + H2O in the cytosol. Ribonucleoside-diphosphate reductase (UDP) (glutaredoxin), encoded by k141_23_10 and k141_23_8.
- ATP + Reduced thioredoxin -> DATP + H2O + Oxidized thioredoxin in the cytosol. Ribonucleoside triphosphate reductase  ATP (EC 1.17.4.2), encoded by k141_14_11 or k141_64_4 or (k141_14_10 and k141_14_11).
- ATP + Flavodoxin (reduced) - obsolete -> DATP + Flavodoxin (oxidized) - obsolete + H2O in the cytosol. Ribonucleoside-triphosphate reductase (ATP) (flavodoxin), encoded by k141_14_11 or (k141_14_10 and k141_14_11).
- GTP + Reduced thioredoxin -> DGTP + H2O + Oxidized thioredoxin in the cytosol. Ribonucleoside triphosphate reductase  GTP (EC 1.17.4.2), encoded by k141_14_11 or k141_64_4 or (k141_14_10 and k141_14_11).
- Flavodoxin (reduced) - obsolete + GTP -> DGTP + Flavodoxin (oxidized) - obsolete + H2O in the cytosol. Ribonucleoside-triphosphate reductase (GTP) (flavodoxin), encoded by k141_14_11 or (k141_14_10 and k141_14_11).
- ATP + Thymidine -> ADP + DTMP + H+ in the cytosol. Thymidine kinase (ATP:thymidine) (EC 2.7.1.145, 2.7.1.21), encoded by k141_89_15.
- Phosphate + Thymidine <-> 2-Deoxy-D-ribose 1-phosphate + Thymine in the cytosol. Thymidine phosphorylase (EC 2.4.2.2, 2.4.2.4), no gene assigned.
- H2O + Xanthosine -> D-Ribose + Xanthine in the cytosol. Xanthosine hydrolase (EC 3.2.2.1), encoded by k141_48_12.